# Drug metabolism - other enzymes - Mycobacterium tuberculosis Erdman = ATCC 35801
KEGG pathway mtn00983
Organism: Mycobacterium tuberculosis Erdman = ATCC 35801 (Prokaryotes > Bacteria > Actinomycetota > Mycobacterium)
The steps and any description are KEGG's general ones. This genome's genes are matched to them by orthology.
Class: Metabolism > Xenobiotics biodegradation and metabolism

[Reactions]
  5'-Deoxy-5-fluorocytidine => Doxifluridine (JP19/INN). 5'-Deoxy-5-fluorocytidine + H2O <=> 5'-Deoxy-5-fluorouridine + Ammonia (R08221, EC 3.5.4.5). Catalysed by cytidine deaminase: cdd (ERDMAN_3633).
  Doxifluridine (JP19/INN) => Fluorouracil (JP19/USP/INN). 5'-Deoxy-5-fluorouridine + Orthophosphate <=> 5-FU + 5-Deoxyribose-1-phosphate (R08222, EC 2.4.2.4). Catalysed by thymidine phosphorylase: deoA (ERDMAN_3632).
  5-Fluorodeoxyuridine diphosphate => 5-Fluorodeoxyuridine triphosphate. ATP + 5-Fluorodeoxyuridine diphosphate <=> ADP + 5-Fluorodeoxyuridine triphosphate (R11895, EC 2.7.4.6). Catalysed by nucleoside-diphosphate kinase: ndk (ERDMAN_2691).
  5-Fluorodeoxyuridine triphosphate => 5-Fluorodeoxyuridine monophosphate. 5-Fluorodeoxyuridine triphosphate + H2O <=> 5-Fluorodeoxyuridine monophosphate + Diphosphate (R11896, EC 3.6.1.23). Catalysed by dUTP diphosphatase: dut (ERDMAN_2960).
  5-Fluorouridine diphosphate => 5-Fluorouridine triphosphate. ATP + 5-Fluorouridine diphosphate <=> ADP + 5-Fluorouridine triphosphate (R11894, EC 2.7.4.6). Catalysed by nucleoside-diphosphate kinase: ndk.
  Fluorouracil (JP19/USP/INN) <=> Floxuridine (USP/INN). 5-FU + 2-Deoxy-D-ribose 1-phosphate <=> 5-Fluorodeoxyuridine + Orthophosphate (R08230, EC 2.4.2.4). Catalysed by thymidine phosphorylase: deoA.
  6-Methylmercaptopurine => 6-Methylthiopurine 5'-monophosphate ribonucleotide. 6-Methylmercaptopurine + 5-Phospho-alpha-D-ribose 1-diphosphate <=> 6-Methylthiopurine 5'-monophosphate ribonucleotide + Diphosphate (R08238, EC 2.4.2.8). Catalysed by hypoxanthine phosphoribosyltransferase: hpt (ERDMAN_3968).
  Mercaptopurine (INN) => 6-Thioinosine-5'-monophosphate. 6-Mercaptopurine + 5-Phospho-alpha-D-ribose 1-diphosphate <=> 6-Thioinosine-5'-monophosphate + Diphosphate (R08237, EC 2.4.2.8). Catalysed by hypoxanthine phosphoribosyltransferase: hpt.
  6-Thioinosine-5'-monophosphate => 6-Thioxanthine 5'-monophosphate. 6-Thioinosine-5'-monophosphate + NAD+ + H2O <=> 6-Thioxanthine 5'-monophosphate + NADH + H+ (R08240, EC 1.1.1.205). Catalysed by IMP dehydrogenase: guaB3 (ERDMAN_3731), guaB2 (ERDMAN_3732).
  6-Thioxanthine 5'-monophosphate => 6-Thioguanosine monophosphate. 6-Thioxanthine 5'-monophosphate + ATP + L-Glutamine + H2O <=> 6-Thioguanosine monophosphate + AMP + Diphosphate + L-Glutamate (R08244, EC 6.3.5.2). Catalysed by GMP synthase (glutamine-hydrolysing): guaA (ERDMAN_3716).
  6-Mercaptopurine ribonucleoside triphosphate => 6-Thioinosine-5'-monophosphate. 6-Mercaptopurine ribonucleoside triphosphate + H2O <=> 6-Thioinosine-5'-monophosphate + Diphosphate (R08243, EC 3.6.1.66). Catalysed by XTP/dITP diphosphohydrolase: ERDMAN_1501.
  Tioguanine (INN) => 6-Thioguanosine monophosphate. Thioguanine + 5-Phospho-alpha-D-ribose 1-diphosphate <=> 6-Thioguanosine monophosphate + Diphosphate (R08245, EC 2.4.2.8). Catalysed by hypoxanthine phosphoribosyltransferase: hpt.
  Isoniazid (JP19/USP/INN) => N-Acetylisoniazid. Acetyl-CoA + Isoniazid <=> CoA + N-Acetylisoniazid (R08248, EC 2.3.1.5). Catalysed by arylamine N-acetyltransferase: nat (ERDMAN_3911).
  Acetylhydrazine => N,N'-Diacetylhydrazine. Acetyl-CoA + Acetylhydrazine <=> CoA + N,N'-Diacetylhydrazine (R08250, EC 2.3.1.5). Catalysed by arylamine N-acetyltransferase: nat.
  Hydrazine => Acetylhydrazine. Acetyl-CoA + Hydrazine <=> CoA + Acetylhydrazine (R11902, EC 2.3.1.5). Catalysed by arylamine N-acetyltransferase: nat.
  Isoniazid (JP19/USP/INN) => Isonicotinoyl radical. Isoniazid + Hydrogen peroxide <=> Isonicotinoyl radical + Diimine + 2 H2O (R11906, EC 1.11.1.21). Catalysed by catalase-peroxidase: katG (ERDMAN_2101).
